One subsystem of iPS189 (cdanielmachado/carveme_paper), a genome-scale metabolic model of Mycoplasmoides genitalium G37: 11 reactions and 12 genes.
The model file names no subsystems; reactions are grouped by the subsystem or pathway that their identifiers have in BiGG, VMH, KEGG or MetaCyc, so a group may be only a fragment of its pathway.

1. glucose-6-phosphate isomerase, EC 5.3.1.9
   D-Glucose 6-phosphate <=> D-Fructose 6-phosphate  (cytoplasm)
   Genes: MG111

2. phosphofructokinase, EC 2.7.1.11
   ATP + D-Fructose 6-phosphate => H+ + ADP + D-Fructose 1,6-bisphosphate  (cytoplasm)
   Genes: MG215

3. fructose-bisphosphate aldolase, EC 4.1.2.13
   D-Fructose 1,6-bisphosphate <=> Glyceraldehyde 3-phosphate + Dihydroxyacetone phosphate  (cytoplasm)
   Genes: MG023

4. triose-phosphate isomerase, EC 5.3.1.1
   Dihydroxyacetone phosphate <=> Glyceraldehyde 3-phosphate  (cytoplasm)
   Genes: MG431

5. glyceraldehyde-3-phosphate dehydrogenase (NAD), EC 1.2.1.12
   Phosphate + NAD+ + Glyceraldehyde 3-phosphate <=> H+ + NADH + 3-Phospho-D-glyceroyl phosphate  (cytoplasm)
   Genes: MG301

6. phosphoglycerate kinase, EC 2.7.2.3
   ADP + 3-Phospho-D-glyceroyl phosphate <=> ATP + 3-Phospho-D-glycerate  (cytoplasm)
   Genes: MG300

7. phosphoglycerate mutase, EC 5.4.2.1
   3-Phospho-D-glycerate <=> D-Glycerate 2-phosphate  (cytoplasm)
   Genes: MG430

8. enolase, EC 4.2.1.11
   D-Glycerate 2-phosphate <=> Phosphoenolpyruvate + H2O  (cytoplasm)
   Genes: MG407

9. pyruvate kinase, EC 2.7.1.40
   H+ + Phosphoenolpyruvate + ADP => Pyruvate + ATP  (cytoplasm)
   Genes: MG216

10. pyruvate dehydrogenase, EC 1.2.1.51
   Pyruvate + CoA + NAD+ => CO2 + NADH + Acetyl-CoA  (cytoplasm)
   Genes: MG273 and MG274

11. L-lactate dehydrogenase, EC 1.1.1.27
   L-Lactate + NAD+ <=> H+ + Pyruvate + NADH  (cytoplasm)
   Genes: MG460

Subsystem: Glycolysis / Gluconeogenesis